AGORA2 Staphylococcus aureus M0562: ROS detoxification
Organism: Staphylococcus aureus M0562
3 reactions and 8 genes.

- 2 proton + 2 superoxide → Hydrogen peroxide + O2 in the cytosol. Superoxide Dismutase (EC 1.15.1.1), encoded by (UII_RS11325 or UII_RS04440) or (UII_RS11325 or UII_RS04440).
- Hydrogen peroxide + Reduced thioredoxin → 2 Water + Oxidized thioredoxin in the cytosol. hydrogen peroxide reductase (thioredoxin) (EC 1.11.1.7), encoded by UII_RS07700 or UII_RS13420 or UII_RS09315 or UII_RS07670 or UII_RS16325.
- 2 Hydrogen peroxide → 2 Water + O2 in the cytosol. Hydrogen-Peroxide:Hydrogen-Peroxide Oxidoreductase Ec:1.11.1.6, encoded by UII_RS10270.

Genes: UII_RS11325, UII_RS04440, UII_RS07700, UII_RS13420, UII_RS09315, UII_RS07670, UII_RS16325, UII_RS10270